Purine synthesis in Salmonella enterica subsp enterica serovar Agona str 38 O 03
Subsystem of AGORA2 Salmonella enterica subsp enterica serovar Agona str 38 O 03, a genome-scale metabolic model of Salmonella enterica subsp enterica serovar Agona str 38 O 03, version 2.01. It holds 13 reactions and 13 genes.

1. adenylsuccinate lyase, EC 4.3.2.2
   N6-(1,2-Dicarboxyethyl)-AMP <-> AMP + Fumarate  (cytosol)
   Genes: (SA38_RS17840 or WP_000423763.1) or (WP_000423763.1 or SA38_RS17840)

2. adenylosuccinate lyase, EC 4.3.2.2
   (S)-2-[5-Amino-1-(5-phospho-D-ribosyl)imidazole-4-carboxamido]succinate <-> 5-Amino-1-(5-Phospho-D-ribosyl)imidazole-4-carboxamide + Fumarate  (cytosol)
   Genes: (WP_000423763.1 or SA38_RS17840) or (WP_000423763.1 or SA38_RS17840)

3. Phosphoribosylaminoimidazolecarboxamide Formyltransferase, EC 2.1.2.3
   10-Formyltetrahydrofolate + 5-Amino-1-(5-Phospho-D-ribosyl)imidazole-4-carboxamide <-> 5-Formamido-1-(5-phospho-D-ribosyl)imidazole-4-carboxamide + 5,6,7,8-Tetrahydrofolate  (cytosol)
   Genes: 1265621.3.4255_12.peg

4. IMP Cyclohydrolase, EC 2.1.2.3, 3.5.4.10
   Water + IMP <-> 5-Formamido-1-(5-phospho-D-ribosyl)imidazole-4-carboxamide  (cytosol)
   Genes: 1265621.3.4255_12.peg

5. Glutamine Phosphoribosyldiphosphate Amidotransferase, EC 2.4.2.14
   L-glutamine + Water + 5-Phospho-alpha-D-ribose 1-diphosphate -> L-glutamate + Diphosphate + 5-Phospho-beta-D-ribosylamine  (cytosol)
   Genes: 1265621.3.230.peg

6. phosphoribosylglycinamide synthetase, EC 6.3.4.13
   ATP + Glycine + 5-Phospho-beta-D-ribosylamine -> ADP + N1-(5-Phospho-D-ribosyl)glycinamide + proton + hydrogenphosphate  (cytosol)
   Genes: 1265621.3.4256.peg

7. phosphoribosylglycinamide formyltransferase, irreversible, EC 2.1.2.2
   10-Formyltetrahydrofolate + N1-(5-Phospho-D-ribosyl)glycinamide -> N2-Formyl-N1-(5-phospho-D-ribosyl)glycinamide + proton + 5,6,7,8-Tetrahydrofolate  (cytosol)
   Genes: 1265621.3.3236_3.peg

8. Phosphoribosylformylglycinamidine Synthase, EC 6.3.5.3
   ATP + N2-Formyl-N1-(5-phospho-D-ribosyl)glycinamide + L-glutamine + Water -> ADP + 2-(Formamido)-N1-(5-phospho-D-ribosyl)acetamidine + L-glutamate + proton + hydrogenphosphate  (cytosol)
   Genes: 1265621.3.873_5_6.peg or 1265621.3.873_5_6.peg

9. phosphoribosylaminoimidazole synthase, EC 6.3.3.1
   ATP + 2-(Formamido)-N1-(5-phospho-D-ribosyl)acetamidine -> ADP + 5-amino-1-(5-phospho-D-ribosyl)imidazole + 2 proton + hydrogenphosphate  (cytosol)
   Genes: 1265621.3.3237_8.peg

10. Phosphoribosylaminoimidazole carboxylase, EC 4.1.1.21
   5-amino-1-(5-phospho-D-ribosyl)imidazole + ATP + Bicarbonate -> 5-amino-1-(5-phospho-D-ribosyl)imidazole-4-carboxylate + ADP + proton + hydrogenphosphate  (cytosol)
   Genes: 1265621.3.2834_15.peg

11. phosphoribosylaminoimidazolesuccinocarboxamide synthase, EC 6.3.2.6
   5-amino-1-(5-phospho-D-ribosyl)imidazole-4-carboxylate + L-aspartate + ATP -> (S)-2-[5-Amino-1-(5-phospho-D-ribosyl)imidazole-4-carboxamido]succinate + ADP + proton + hydrogenphosphate  (cytosol)
   Genes: 1265621.3.3252_10.peg

12. GAR transformylase-T, EC 2.1.2.-
   ATP + Formate + N1-(5-Phospho-D-ribosyl)glycinamide -> ADP + N2-Formyl-N1-(5-phospho-D-ribosyl)glycinamide + proton + hydrogenphosphate  (cytosol)
   Genes: WP_000173431.1 or SA38_RS16915

13. Insosine Kinase, EC 2.7.1.73
   ATP + Inosine -> ADP + proton + IMP  (cytosol)
   Genes: SA38_RS19605

Genes: SA38_RS17840, WP_000423763.1, 1265621.3.4255_12.peg, 1265621.3.2834_15.peg, 1265621.3.3236_3.peg, WP_000173431.1, SA38_RS16915, 1265621.3.230.peg, SA38_RS19605, 1265621.3.4256.peg, 1265621.3.3237_8.peg, 1265621.3.3252_10.peg, 1265621.3.873_5_6.peg